2015_05_06_model (marichards/methanococcus): Alanine, aspartate and glutamate metabolism
Organism: an organism or community that the file does not name
10 reactions and 14 genes.
The model file names no subsystems; reactions are grouped by the subsystem or pathway that their identifiers have in BiGG, VMH, KEGG or MetaCyc, so a group may be only a fragment of its pathway.

- ATP + L-Aspartate + Citrulline <=> L-Argininosuccinate + PPi + AMP in the cytosol. L-Citrulline:L-aspartate ligase (AMP-forming) (EC 6.3.4.5), encoded by mmp0073.
- L-Argininosuccinate <=> Fumarate + L-Arginine in the cytosol. N-(L-Argininosuccinate) arginie-lyase (EC 4.3.2.1), encoded by mmp0013.
- H2O + L-Alanine + NAD <=> H + NADH + NH3 + Pyruvate in the cytosol. L-Alanine:NAD+ oxidoreductase (deaminating) (EC 1.4.1.1), encoded by mmp1513.
- L-Alanine + Glyoxalate <=> Glycine + Pyruvate in the cytosol. L-Alanine:glyoxylate aminotransferase (EC 2.6.1.44), no gene assigned.
- ATP + L-Aspartate + NH3 => PPi + AMP + L-Asparagine in the cytosol. L-Aspartate:ammonia ligase (AMP-forming) (EC 6.3.1.1), encoded by mmp0918.
- ATP + NH3 + L-Glutamate => H + Phosphate + ADP + L-Glutamine in the cytosol. L-Glutamate:ammonia ligase (ADP-forming) (EC 6.3.1.2), encoded by mmp1206.
- D-fructose-6-phosphate + L-Glutamine <=> L-Glutamate + D-Glucosamine_phosphate in the cytosol. L-Glutamine:D-fructose-6-phosphate aminotransferase (hexose (EC 2.6.1.16), encoded by mmp1680.
- L-Aspartate + 2-Oxoglutarate <=> Oxaloacetate + L-Glutamate in the cytosol. L-Aspartate:2-oxoglutarate aminotransferase (EC 2.6.1.1), encoded by mmp1396 or mmp1216 or mmp1072 or mmp0391 or mmp1527.
- NADP + 2 L-Glutamate <=> H + NADPH + L-Glutamine + 2-Oxoglutarate in the cytosol. L-Glutamate:NADP+ oxidoreductase (transaminating) (EC 1.4.1.13), encoded by mmp0082 and mmp0081 and mmp0080.
- H2O + ATP + L-Aspartate + L-Glutamine => PPi + L-Glutamate + AMP + L-Asparagine in the cytosol. L-aspartate:L-glutamine amido-ligase (AMP-forming) (EC 6.3.5.4), encoded by mmp0918.